Glycolysis/gluconeogenesis in Sutterella wadsworthensis 2 1 59BFAA
Subsystem of AGORA2 Sutterella wadsworthensis 2 1 59BFAA, a genome-scale metabolic model of Sutterella wadsworthensis 2 1 59BFAA, version 2.01. It holds 17 reactions and 21 genes.

1. alcohol dehydrogenase (ethanol) (ALCD2x), EC 1.1.1.1, 1.1.1.71
   Ethanol + NAD+ <=> Acetaldehyde + H+ + NADH  (cytosol)
   Genes: (WP_005434670.1 or HMPREF9465_RS04930 or WP_005436488.1) or (WP_005436488.1 or WP_005434670.1 or HMPREF9465_RS04930)
   Rhea 25293; KEGG R00754; MetaNetX MNXR95725

2. Aldehyde Dehydrogenase (Acetaldehyde, NAD) (ALDD2x), EC 1.2.1.3, 1.2.1.5
   Acetaldehyde + H2O + NAD+ => Acetate + 2 H+ + NADH  (cytosol)
   Genes: WP_005435331.1 or HMPREF9465_RS06685 or WP_038006535.1
   Rhea 25297; KEGG R00710; MetaNetX MNXR95749

3. Enolase (ENO), EC 4.2.1.11
   D-Glycerate 2-phosphate <=> H2O + Phosphoenolpyruvate  (cytosol)
   Genes: 742823.3.1533_3.peg
   Rhea 10167; KEGG R00658; MetaNetX MNXR97932

4. Fructose-Bisphosphate Aldolase (FBA), EC 4.1.2.13
   D-Fructose 1,6-bisphosphate <=> Dihydroxyacetone phosphate + Glyceraldehyde 3-phosphate  (cytosol)
   Genes: 742823.3.2319_5.peg
   Rhea 14732; KEGG R01068; MetaNetX MNXR99459

5. Triose-Phosphate Isomerase (TPI), EC 5.3.1.1
   Dihydroxyacetone phosphate <=> Glyceraldehyde 3-phosphate  (cytosol)
   Genes: 742823.3.258_45.peg
   KEGG R01015; MetaNetX MNXR104918

6. Glyceraldehyde-3-Phosphate Dehydrogenase (GAPD), EC 1.2.1.12, 1.2.1.59
   Glyceraldehyde 3-phosphate + NAD+ + phosphate <=> 3-Phospho-D-glyceroyl phosphate + H+ + NADH  (cytosol)
   Genes: 742823.3.1714_11.peg
   Rhea 10303; KEGG R01061; MetaNetX MNXR100040

7. Diphosphoglyceromutase (DPGM), EC 5.4.2.4
   3-Phospho-D-glyceroyl phosphate <=> 2,3-bisphosphonato-D-glycerate(5-) + H+  (cytosol)
   Genes: HMPREF9465_RS02675
   MetaNetX MNXR97765

8. Phosphoglycerate Kinase (PGK), EC 2.7.2.3
   3-Phospho-D-glycerate + ATP <=> 3-Phospho-D-glyceroyl phosphate + ADP  (cytosol)
   Genes: 742823.3.1715_30.peg
   Rhea 14804; KEGG R01512; MetaNetX MNXR102538

9. Fructose-Bisphosphatase (FBP), EC 3.1.3.11
   D-Fructose 1,6-bisphosphate + H2O => D-Fructose 6-phosphate + phosphate  (cytosol)
   Genes: 742823.3.2294_8.peg
   MetaNetX MNXR99465

10. beta-D-Glucose 6-phosphate ketol-isomerase (G6PI3), EC 5.3.1.9
   beta-D-glucose 6-phosphate <=> D-Fructose 6-phosphate  (cytosol)
   Genes: WP_005433854.1 or HMPREF9465_RS02670
   MetaNetX MNXR82946

11. Glucose-6-Phosphate Isomerase (PGI), EC 5.3.1.9
   D-Glucose 6-phosphate <=> D-Fructose 6-phosphate  (cytosol)
   Genes: 742823.3.513_27.peg
   MetaNetX MNXR102535

12. Phosphofructokinase (PFK_2), EC 2.7.1.11
   ATP + D-Tagatose 6-phosphate => ADP + H+ + D-Tagatose 1,6-biphosphate  (cytosol)
   Genes: WP_005433934.1
   MetaNetX MNXR4173

13. Phosphoglycerate Mutase (PGM), EC 5.4.2.1, 5.4.2.11, 5.4.2.12
   D-Glycerate 2-phosphate <=> 3-Phospho-D-glycerate  (cytosol)
   Genes: 742823.3.1301_34.peg
   Rhea 15904; KEGG R01518; MetaNetX MNXR102547

14. Phosphoglucomutase (PGMT), EC 5.4.2.2, 5.4.2.5, 5.4.2.8
   D-Glucose 1-phosphate <=> D-Glucose 6-phosphate  (cytosol)
   Genes: WP_005433856.1 or HMPREF9465_RS02675
   KEGG R08639; MetaNetX MNXR102548

15. alpha-D-Glucose 6-phosphate ketol-isomerase (G6PI), EC 5.3.1.9
   D-Glucose 6-phosphate <=> beta-D-glucose 6-phosphate  (cytosol)
   Genes: HMPREF9465_RS02670 or WP_005433854.1
   MetaNetX MNXR69084

16. phosphoenolpyruvate synthase (PPS), EC 2.7.9.2
   ATP + H2O + Pyruvate => AMP + 2 H+ + Phosphoenolpyruvate + phosphate  (cytosol)
   Genes: HMPREF9465_RS05270 or WP_005434777.1
   MetaNetX MNXR4414

17. D-Glyceraldehyde:NAD+ Oxidoreductase Ec:1.2.1.3 (r0392)
   D-Glyceraldehyde + H2O + NAD+ <=> D-glycerate + 2 H+ + NADH  (cytosol)
   Genes: HMPREF9465_RS06685 or WP_038006535.1 or WP_005435331.1
   MetaNetX MNXR2740